Pathway: Sulfur cycle - Roseobacter denitrificans
KEGG pathway rde01320
Organism: Roseobacter denitrificans (Prokaryotes > Bacteria > Alphaproteobacteria > Roseobacter)
Derived from the reference map by orthology, which does not show that the pathway is active here.
Class: Pathway map

Reactions:
Sulfate => Adenylyl sulfate. ATP + Sulfate <=> Diphosphate + Adenylyl sulfate (R00529, EC 2.7.7.4). Catalysed by sulfate adenylyltransferase: sat (RD1_B0030).
3'-Phosphoadenylyl sulfate => Sulfite. Thioredoxin + 3'-Phosphoadenylyl sulfate <=> Thioredoxin disulfide + Sulfite + Adenosine 3',5'-bisphosphate (R02021, EC 1.8.4.8). Catalysed by phosphoadenosine phosphosulfate reductase: cysH (RD1_2967).
Sulfite => Hydrogen sulfide. Hydrogen sulfide + 3 NADP+ + 3 H2O <=> Sulfite + 3 NADPH + 3 H+ (R00858, EC 1.8.1.2). Catalysed by sulfite reductase (NADPH) hemoprotein beta-component: cysI (RD1_2966).
Thiosulfate => Sulfate. Thiosulfate + 5 H2O + 8 Ferricytochrome c <=> 2 Sulfate + 8 Ferrocytochrome c + 10 H+ (R10151). Catalysed by L-cysteine S-thiosulfotransferase: soxA (RD1_1514); L-cysteine S-thiosulfotransferase: soxX (RD1_1511); S-sulfosulfanyl-L-cysteine sulfohydrolase: soxB (RD1_1515); sulfane dehydrogenase subunit SoxC: soxC (RD1_1516); sulfur-oxidizing protein SoxY: RD1_0884, RD1_0894, soxY (RD1_1512); sulfur-oxidizing protein SoxZ: soxZ (RD1_1513); S-disulfanyl-L-cysteine oxidoreductase SoxD: soxD (RD1_1517).
Hydrogen sulfide => Sulfur. Hydrogen sulfide + 2 Ferricytochrome c <=> Sulfur + 2 Ferrocytochrome c + 2 H+ (R09499, EC 1.8.2.3). Catalysed by sulfide dehydrogenase [flavocytochrome c] flavoprotein chain: soxF (RD1_1519).
Hydrogen sulfide => L-Cysteine. O-Acetyl-L-serine + Hydrogen sulfide <=> L-Cysteine + Acetate (R00897, EC 2.5.1.47). Catalysed by cysteine synthase: cysB (RD1_2299), cysK (RD1_2941), RD1_3674.
Links S,S-Dimethyl-beta-propiothetin and Acrylic acid + Dimethyl sulfide. S,S-Dimethyl-beta-propiothetin <=> Dimethyl sulfide + Acrylic acid (R02574, EC 4.4.1.3). Catalysed by dimethylpropiothetin dethiomethylase: RD1_2566.

Modules complete in this genome:
Cysteine biosynthesis, serine => cysteine (M00021)
Sulfur oxidation, SOX system, thiosulfate => sulfate (M00595)
